beta-Lactam resistance - Sphingobacterium sp. CZ-2
KEGG pathway sphz01501
Organism: Sphingobacterium sp. CZ-2 (Prokaryotes > Bacteria > Bacteroidota > Sphingobacterium)
The steps and any description are KEGG's general ones. This genome's genes are matched to them by orthology.
Class: Human Diseases > Drug resistance: antimicrobial

The beta-lactam antibiotics are the most widely used group of antibiotics, which exert their effect by interfering with the structural crosslinking of peptidoglycans in bacterial cell walls. Over the past decades, a rapid increase in the number of beta-lactam-resistant clinical isolates is observed. Bacterial resistance to beta-lactam antibiotics can be achieved by any of the following strategies: producing inactivating enzymes called beta-lactamases, altering the beta-lactam targets of penicillin-binding proteins (PBPs), reducing transport of beta-lactams into the periplasmic space via changes in porins, and using the mechanisms for exclusion of beta-lactams by way of efflux pumps. Resistance may result from intrinsic properties of organisms, through gene mutations, and through plasmid- and transposon-specified genes.

## Interactions and regulation (reference wiring, genes placed by orthology)
Key: -> activation, -| inhibition, => induced expression, =| repressed expression, --- binding, -+- dissociation, ..> indirect effect, -/- lost interaction, ... state change.
E3D81_01225 [nagZ] -| E3D81_00735 [blaI] group (E3D81_00735 [blaI], E3D81_02045 [blaI], E3D81_03715 [blaI], E3D81_03730 [blaI], E3D81_09065 [blaI]) (indirect effect)
E3D81_00735 [blaI] group =| bla
E3D81_11190 [acrR] =| E3D81_05060 [acrA] group (E3D81_05060 [acrA], E3D81_06705 [acrA], E3D81_07045 [acrA], E3D81_08695 [acrA], E3D81_11180 [acrA], E3D81_11350 [acrA], E3D81_11920 [acrA], E3D81_12235 [acrA]); E3D81_05065 [acrB] group (E3D81_05065 [acrB], E3D81_06700 [acrB], E3D81_07040 [acrB], E3D81_08700 [acrB], E3D81_11175 [acrB], E3D81_11355 [acrB], E3D81_11915 [acrB], E3D81_12240 [acrB]); E3D81_05070 [oprM]/E3D81_12245 [oprM]
bla -| beta-Lactam antibiotics
beta-Lactam antibiotics -| E3D81_09455 [mrcA]/E3D81_12365 [mrcA]; mrdA; E3D81_07770 [ftsI]; the complex of E3D81_05065 [acrB] group + E3D81_05060 [acrA] group + E3D81_06710 [tolC] group (E3D81_06710 [tolC], E3D81_07050 [tolC], E3D81_08705 [tolC], E3D81_09240 [tolC], E3D81_11185 [tolC], E3D81_11910 [tolC], E3D81_05070 [oprM], E3D81_12245 [oprM])
beta-Lactam antibiotics -> E3D81_00730 [blaR1]/E3D81_02040 [blaR1]/E3D81_09070 [blaR1]
E3D81_00730 [blaR1]/E3D81_02040 [blaR1]/E3D81_09070 [blaR1] -| E3D81_00735 [blaI] group

## Genes
E3D81_01225: glycoside hydrolase family 3 [K01207; EC 3.2.1.52]
E3D81_00730: hypothetical protein [K02172]
E3D81_02040: M56 family peptidase [K02172]
E3D81_09070: TonB family protein [K02172]
E3D81_00735: BlaI/MecI/CopY family transcriptional regulator [K02171]
E3D81_02045: BlaI/MecI/CopY family transcriptional regulator [K02171]
E3D81_03715: BlaI/MecI/CopY family transcriptional regulator [K02171]
E3D81_03730: BlaI/MecI/CopY family transcriptional regulator [K02171]
E3D81_09065: BlaI/MecI/CopY family transcriptional regulator [K02171]
bla (E3D81_14365): class A beta-lactamase [K17836; EC 3.5.2.6]
E3D81_11190: TetR/AcrR family transcriptional regulator [K18136]
E3D81_05060: efflux RND transporter periplasmic adaptor subunit [K03585]
E3D81_06705: efflux RND transporter periplasmic adaptor subunit [K03585]
E3D81_07045: efflux RND transporter periplasmic adaptor subunit [K03585]
E3D81_08695: efflux RND transporter periplasmic adaptor subunit [K03585]
E3D81_11180: efflux RND transporter periplasmic adaptor subunit [K03585]
E3D81_11350: efflux RND transporter periplasmic adaptor subunit [K03585]
E3D81_11920: efflux RND transporter periplasmic adaptor subunit [K03585]
E3D81_12235: efflux RND transporter periplasmic adaptor subunit [K03585]
E3D81_05065: efflux RND transporter permease subunit [K18138]
E3D81_06700: efflux RND transporter permease subunit [K18138]
E3D81_07040: efflux RND transporter permease subunit [K18138]
E3D81_08700: efflux RND transporter permease subunit [K18138]
E3D81_11175: multidrug efflux RND transporter permease subunit [K18138]
E3D81_11355: efflux RND transporter permease subunit [K18138]
E3D81_11915: efflux RND transporter permease subunit [K18138]
E3D81_12240: efflux RND transporter permease subunit [K18138]
E3D81_05070: efflux transporter outer membrane subunit [K18139]
E3D81_12245: efflux transporter outer membrane subunit [K18139]
E3D81_06710: TolC family protein [K12340]
E3D81_07050: TolC family protein [K12340]
E3D81_08705: TolC family protein [K12340]
E3D81_09240: TolC family protein [K12340]
E3D81_11185: TolC family protein [K12340]
E3D81_11910: TolC family protein [K12340]
E3D81_09455: penicillin-binding protein [K05366; EC 2.4.99.28, 3.4.16.4]
E3D81_12365: penicillin-binding protein [K05366; EC 2.4.99.28, 3.4.16.4]
mrdA (E3D81_07200): penicillin-binding protein 2 [K05515; EC 3.4.16.4]
E3D81_07770: PASTA domain-containing protein [K03587; EC 3.4.16.4]

## Modules complete in this genome
beta-Lactam resistance, Bla system (M00627)
